A KEGG organism pathway
Organism: Pteropus vampyrus (Indian flying fox) (Eukaryotes > Animals > Mammals > Chiroptera)
Genes are placed on KEGG's reference pathway by orthology. The organism may not use every step.

Interactions and regulation (reference wiring, genes placed by orthology):
  Key: -> activation, -| inhibition, => induced expression, =| repressed expression, --- binding, -+- dissociation, ..> indirect effect, -/- lost interaction, ... state change.
  120589132 [TRBV] --- 120610234 [ZAP70]
  120610234 [ZAP70] -> LAT (phosphorylation)
  LAT -> PLCG1
  PRKCQ -> CARD10/CARD11/CARD14 (phosphorylation)
  IL1B -> IL1R1
  IL1R1 -> the complex of IRAK1/IRAK4 + MYD88 + TRAF6
  the complex of IRAK1/IRAK4 + MYD88 + TRAF6 -> the complex of TAB1/TAB2/TAB3 + MAP3K7
  SYK -> BTK (phosphorylation)
  the complex of BTK + BLNK -> PLCG2
  PRKCB -> CARD10/CARD11/CARD14 (phosphorylation)
  TNF -> TNFRSF1A
  TNFRSF1A -> the complex of TRAF2/TRAF5 + RIPK1 + TRADD
  the complex of TRAF2/TRAF5 + RIPK1 + TRADD -> the complex of TAB1/TAB2/TAB3 + MAP3K7
  EDA -> EDAR
  EDAR --- EDARADD
  EDARADD --- TRAF6
  TRAF6 -> the complex of TAB1/TAB2/TAB3 + MAP3K7
  EDA -> EDA2R
  EDA2R --- the complex of TRAF3 + TRAF6
  the complex of TRAF3 + TRAF6 -> the complex of TAB1/TAB2/TAB3 + MAP3K7
  BIRC3/BIRC2 ubiquitinates RIPK1
  CYLD -| TRAF6
  MAP3K7 -> IKBKB (phosphorylation)
  IKBKB phosphorylates NFKBIA
  NFKBIA -+- the complex of NFKB1 + RELA
  the complex of NFKB1 + RELA => BIRC3/BIRC2; 120612220 [XIAP]; BCL2L1; BCL2; GADD45A/GADD45B/GADD45G; TRAF1/TRAF2; NFKB2; CXCL8; IL1B; TNF; TNFAIP3/120603700 [TNFAIP3]; NFKBIA; PTGS2; 120620879 [CCL4]; 120588200 [CXCL1_2_3]/120588202 [CXCL1_2_3]/120588203 [CXCL1_2_3]; VCAM1
  NFKB1 => CFLAR
  CD14 -> TLR4
  TLR4 -> the complex of 120610445 [TIRAP] + MYD88; the complex of TICAM2 + TICAM1
  the complex of TICAM2 + TICAM1 -> the complex of RIPK1 + TRAF6
  the complex of RIPK1 + TRAF6 -> the complex of TAB1/TAB2/TAB3 + MAP3K7
  the complex of 120610445 [TIRAP] + MYD88 -> the complex of IRAK1/IRAK4 + TRAF6
  the complex of IRAK1/IRAK4 + TRAF6 -> the complex of TAB1/TAB2/TAB3 + MAP3K7
  TRIM25/120600359 [TRIM25] ubiquitinates DDX58
  DDX58 -> TRAF2/TRAF6
  TRAF2/TRAF6 -> the complex of TAB1/TAB2/TAB3 + MAP3K7
  PPP1R13L -| RELA
  CD40LG -> CD40
  CD40 --- TRAF6; the complex of TRAF2 + TRAF3
  the complex of TRAF2 + TRAF3 -> MAP3K14
  MAP3K14 -> CHUK (phosphorylation)
  CHUK -> NFKB2 (phosphorylation)
  BIRC3/BIRC2 ubiquitinates TRAF3
  CSNK2A1/CSNK2A2/CSNK2B phosphorylates NFKBIA
  NFKBIA -+- the complex of NFKB1 + RELA
  the complex of NFKB1 + RELA => BCL2L1
  NFKBIA -+- the complex of NFKB1 + RELA
  the complex of NFKB1 + RELA => PLAU; BCL2L1
  TNFSF11 -> TNFRSF11A
  TNFRSF11A --- the complex of TRAF6 + TRAF2
  the complex of TRAF6 + TRAF2 -> MAP3K14; the complex of TAB1/TAB2/TAB3 + MAP3K7
  the complex of LTA + LTB -> LTBR
  LTBR --- the complex of TRAF2 + TRAF5; the complex of TRAF2 + TRAF3
  the complex of TRAF2 + TRAF5 -> MAP3K14
  MAP3K14 -> the complex of TAB1/TAB2/TAB3 + MAP3K7
  the complex of TRAF2 + TRAF3 -> MAP3K14
  TNFSF14 -> LTBR
  TNFSF13B -> TNFRSF13C
  TNFRSF13C --- the complex of TRAF2 + TRAF3
  the complex of TRAF2 + TRAF3 -> MAP3K14; BTK
  BTK -> the complex of IKBKG + CHUK + IKBKB
  EDA2R --- the complex of TRAF3 + TRAF6
  the complex of TRAF3 + TRAF6 -> MAP3K14
  the complex of RELB + NFKB2 => 120621162 [CCL13]; CCL19; CCL21; CXCL12; TNFSF13B; ICAM1

Genes:
  CD14 (120581412): monocyte differentiation antigen CD14 [K04391]
  LCK (120581990): tyrosine-protein kinase Lck isoform X1 [K05856; EC 2.7.10.2]
  GADD45A (120583203): growth arrest and DNA damage-inducible protein GADD45 alpha [K04402]
  BCL10 (120583290): B-cell lymphoma/leukemia 10 isoform X1 [K07368]
  EDA (120583617): ectodysplasin-A isoform X1 [K05480]
  GADD45B (120583737): growth arrest and DNA damage-inducible protein GADD45 beta [K04402]
  BCL2 (120584396): apoptosis regulator Bcl-2 [K02161]
  IL1R1 (120584449): interleukin-1 receptor type 1 isoform X1 [K04386]
  TNFRSF11A (120584464): tumor necrosis factor receptor superfamily member 11A isoform X1 [K05147]
  PRKCB (120584534): protein kinase C beta type isoform X1 [K19662; EC 2.7.11.13]
  PIDD1 (120584670): p53-induced death domain-containing protein 1 isoform X1 [K10130]
  RELA (120584840): transcription factor p65 [K04735]
  LY96 (120585510): lymphocyte antigen 96 isoform X1 [K05400]
  MYD88 (120586750): myeloid differentiation primary response protein MyD88 isoform X1 [K04729]
  CFLAR (120587523): CASP8 and FADD-like apoptosis regulator isoform X1 [K04724]
  CXCL8 (120588198): interleukin-8 isoform X1 [K10030]
  120588200: growth-regulated protein homolog gamma-like [K05505]
  120588202: growth-regulated protein homolog gamma-like [K05505]
  120588203: growth-regulated protein homolog gamma-like [K05505]
  120589132: T-cell receptor beta chain V region [K10785]
  MAP3K14 (120589252): mitogen-activated protein kinase kinase kinase 14 [K04466; EC 2.7.11.25]
  TAB2 (120589386): TGF-beta-activated kinase 1 and MAP3K7-binding protein 2 isoform X1 [K04404]
  CXCL12 (120589905): stromal cell-derived factor 1 isoform X1 [K10031]
  TICAM2 (120590842): TIR domain-containing adapter molecule 2 [K05409]
  NFKB1 (120591230): nuclear factor NF-kappa-B p105 subunit isoform X1 [K02580]
  EDARADD (120592584): ectodysplasin-A receptor-associated adapter protein isoform X1 [K23324]
  IL1B (120593744): interleukin-1 beta [K04519]
  SYK (120594126): tyrosine-protein kinase SYK isoform X1 [K05855; EC 2.7.10.2]
  GADD45G (120594128): growth arrest and DNA damage-inducible protein GADD45 gamma [K04402]
  EDAR (120594540): LOW QUALITY PROTEIN: tumor necrosis factor receptor superfamily member EDAR [K05162]
  MAP3K7 (120595002): mitogen-activated protein kinase kinase kinase 7 isoform X1 [K04427; EC 2.7.11.25]
  IKBKB (120595665): inhibitor of nuclear factor kappa-B kinase subunit beta isoform X1 [K07209; EC 2.7.11.10]
  EDA2R (120599633): tumor necrosis factor receptor superfamily member 27 isoform X1 [K05163]
  TRAF2 (120599784): TNF receptor-associated factor 2 isoform X1 [K03173; EC 2.3.2.27]
  CARD14 (120600095): caspase recruitment domain-containing protein 14 isoform X1 [K20913]
  120600359: tripartite motif-containing protein 25 [K10652; EC 2.3.2.27]
  TNFRSF13C (120602944): tumor necrosis factor receptor superfamily member 13C isoform X1 [K05151]
  TAB1 (120603000): TGF-beta-activated kinase 1 and MAP3K7-binding protein 1 [K04403]
  120603378: lipopolysaccharide-binding protein-like [K05399]
  CD40 (120603392): tumor necrosis factor receptor superfamily member 5 [K03160]
  CSNK2A1 (120603501): casein kinase II subunit alpha [K03097; EC 2.7.11.1]
  BCL2L1 (120603516): bcl-2-like protein 1 isoform X1 [K04570]
  120603650: lipopolysaccharide-binding protein [K05399]
  PLCG1 (120603668): 1-phosphatidylinositol 4,5-bisphosphate phosphodiesterase gamma-1 isoform X1 [K01116; EC 3.1.4.11]
  120603700: tumor necrosis factor, alpha-induced protein 3 [K11859; EC 3.4.19.12]
  RELB (120605283): transcription factor RelB isoform X1 [K09253]
  PPP1R13L (120605291): relA-associated inhibitor isoform X1 [K27356]
  TNFSF13B (120605344): tumor necrosis factor ligand superfamily member 13B isoform X1 [K05476]
  TRAF1 (120605773): TNF receptor-associated factor 1 [K03172]
  TLR4 (120605781): toll-like receptor 4 isoform X1 [K10160]
  IKBKG (120605919): NF-kappa-B essential modulator isoform X1 [K07210]
  IRAK1 (120605933): interleukin-1 receptor-associated kinase 1 [K04730; EC 2.7.11.1]
  TRAF6 (120606104): TNF receptor-associated factor 6 [K03175; EC 2.3.2.27]
  LYN (120607236): tyrosine-protein kinase Lyn isoform X1 [K05854; EC 2.7.10.2]
  ERC1 (120607345): ELKS/Rab6-interacting/CAST family member 1 isoform X1 [K16072]
  RIPK1 (120607712): receptor-interacting serine/threonine-protein kinase 1 [K02861; EC 2.7.11.1]
  VCAM1 (120607843): vascular cell adhesion protein 1 isoform X1 [K06527]
  PRKCQ (120609009): protein kinase C theta type [K18052; EC 2.7.11.13]
  NFKB2 (120609155): nuclear factor NF-kappa-B p100 subunit isoform X1 [K04469]
  CHUK (120609204): inhibitor of nuclear factor kappa-B kinase subunit alpha isoform X1 [K04467; EC 2.7.11.10]
  BLNK (120609262): B-cell linker protein [K07371]
  PLAU (120609551): urokinase-type plasminogen activator [K01348; EC 3.4.21.73]
  120610234: tyrosine-protein kinase ZAP-70 [K07360; EC 2.7.10.2]
  120610445: toll-interleukin 1 receptor (TIR) domain-containing adaptor protein [K05403]
  ICAM1 (120610878): intercellular adhesion molecule 1 [K06490]
  BTK (120611559): tyrosine-protein kinase BTK [K07370; EC 2.7.10.2]
  TNFRSF1A (120611633): tumor necrosis factor receptor superfamily member 1A [K03158]
  LTBR (120611634): tumor necrosis factor receptor superfamily member 3 isoform X1 [K03159]
  120612220: E3 ubiquitin-protein ligase XIAP [K04725; EC 2.3.2.27]
  CD40LG (120612438): CD40 ligand [K03161]
  CCL21 (120612888): C-C motif chemokine 21 [K16062]
  CCL19 (120612891): C-C motif chemokine 19 [K05512]
  DDX58 (120612927): antiviral innate immune response receptor RIG-I isoform X1 [K12646; EC 5.6.2.6]
  TNFSF11 (120614450): tumor necrosis factor ligand superfamily member 11 isoform X1 [K05473]
  CARD10 (120614841): caspase recruitment domain-containing protein 10 isoform X1 [K20912]
  PIAS4 (120615378): E3 SUMO-protein ligase PIAS4 isoform X1 [K16065; EC 2.3.2.27]
  TICAM1 (120615407): TIR domain-containing adapter molecule 1 [K05842]
  TNFSF14 (120615452): tumor necrosis factor ligand superfamily member 14 [K05477]
  TAB3 (120615705): TGF-beta-activated kinase 1 and MAP3K7-binding protein 3 isoform X1 [K12793]
  CARD11 (120615709): caspase recruitment domain-containing protein 11 isoform X1 [K07367]
  TNFAIP3 (120615771): tumor necrosis factor alpha-induced protein 3 [K11859; EC 3.4.19.12]
  CYLD (120617262): ubiquitin carboxyl-terminal hydrolase CYLD isoform X1 [K08601; EC 3.4.19.12]
  CSNK2A2 (120617345): casein kinase II subunit alpha' isoform X1 [K03097; EC 2.7.11.1]
  TRAF5 (120617505): TNF receptor-associated factor 5 isoform X1 [K09849]
  PTGS2 (120617547): prostaglandin G/H synthase 2 [K11987; EC 1.14.99.1]
  BIRC3 (120618083): baculoviral IAP repeat-containing protein 3 [K16060]
  BIRC2 (120618084): baculoviral IAP repeat-containing protein 2 [K16060]
  IRAK4 (120618259): interleukin-1 receptor-associated kinase 4 isoform X1 [K04733; EC 2.7.11.1]
  CSNK2B (120618929): casein kinase II subunit beta [K03115]
  LTB (120618938): lymphotoxin-beta isoform X1 [K03157]
  TNF (120618944): tumor necrosis factor [K03156]
  LTA (120618947): lymphotoxin-alpha isoform X1 [K05468]
  ATM (120619030): serine-protein kinase ATM isoform X1 [K04728; EC 2.7.11.1]
  PARP1 (120619115): poly [ADP-ribose] polymerase 1 [K24070; EC 2.4.2.30]
  TRAF3 (120619723): TNF receptor-associated factor 3 isoform X1 [K03174]
  LAT (120620147): linker for activation of T-cells family member 1 [K07362]
  UBE2I (120620211): SUMO-conjugating enzyme UBC9 [K10577]
  NFKBIA (120620765): NF-kappa-B inhibitor alpha [K04734]
  TRIM25 (120620785): E3 ubiquitin/ISG15 ligase TRIM25 [K10652; EC 2.3.2.27]
  120620879: C-C motif chemokine 4 [K12964]
  120621162: C-C motif chemokine 13-like isoform X1 [K16595]
  PLCG2 (120622970): 1-phosphatidylinositol 4,5-bisphosphate phosphodiesterase gamma-2 [K05859; EC 3.1.4.11]
  TRADD (120623059): tumor necrosis factor receptor type 1-associated DEATH domain protein [K03171]

Compounds on the reference map, across all species:
Calcium cation; Diacylglycerol; D-myo-Inositol 1,4,5-trisphosphate

This pathway is NF-kappa B signaling pathway - Pteropus vampyrus (Indian flying fox).
KEGG pathway pgig04064
Class: Environmental Information Processing > Signal transduction

Nuclear factor-kappa B (NF-kappa B) is the generic name of a family of transcription factors that function as dimers and regulate genes involved in immunity, inflammation and cell survival. There are several pathways leading to NF-kappa B-activation. The canonical pathway is induced by tumour necrosis factor-alpha (TNF-alpha), interleukin-1 (IL-1) or byproducts of bacterial and viral infections. This pathway relies on IKK- mediated IkappaB-alpha phosphorylation on Ser32 and 36, leading to its degradation, which allows the p50/p65 NF-kappa B dimer to enter the nucleus and activate gene transcription. Atypical pathways are IKK-independent and rely on phosphorylation of IkappaB-alpha on Tyr42 or on Ser residues in IkappaB-alpha PEST domain. The non-canonical pathway is triggered by particular members of the TNFR superfamily, such as lymphotoxin-beta (LT-beta) or BAFF. It involves NIK and IKK-alpha-mediated p100 phosphorylation and processing to p52, resulting in nuclear translocation of p52/RelB heterodimers.

Related pathways:
  Proteasome; Calcium signaling pathway; Cytokine-cytokine receptor interaction; Ubiquitin mediated proteolysis; Apoptosis; Osteoclast differentiation; Toll-like receptor signaling pathway; RIG-I-like receptor signaling pathway; T cell receptor signaling pathway; B cell receptor signaling pathway
